One subsystem of m9-EX_glc_e7.44-controlContext_Model (extrevaro/e-merlin), a genome-scale metabolic model of Pseudomonas putida KT2440: 150 reactions and 11 genes.
The model file names no subsystems; reactions are grouped by the subsystem or pathway that their identifiers have in BiGG, VMH, KEGG or MetaCyc, so a group may be only a fragment of its pathway.

1. 3 Hydroxyacyl ACPCoA Transacylase
   (R)-3-Hydroxydecanoyl-[acyl-carrier protein] + CoA <=> (R)-Hydroxydecanoyl-CoA + Acyl carrier protein  (cytosol)
   Genes: PP_1408

2. 3 Hydroxyacyl ACPCoA Transacylase
   (R)-3-Hydroxydodecanoyl-[acyl-carrier protein] + CoA <=> (R)-3-Hydroxydodecanoyl-CoA + Acyl carrier protein  (cytosol)
   Genes: PP_1408

3. 3 Hydroxyacyl ACPCoA Transacylase
   (R)-3-hydroxy-cis-dodec-5-enoyl-[acyl-carrier protein] + CoA <=> (R)-Hydroxydodecanoyl-5-en-CoA + Acyl carrier protein  (cytosol)
   Genes: PP_1408

4. 3 Hydroxyacyl ACPCoA Transacylase
   (R)-3-Hydroxytetradecanoyl-[acyl-carrier protein] + CoA <=> Acyl carrier protein + (R)-3-hydroxytetradecanoyl-coa  (cytosol)
   Genes: PP_1408

5. 3 Hydroxyacyl ACPCoA Transacylase
   (R)-3-hydroxy-cis-myristol-7-eoyl-[acyl-carrier protein] + CoA <=> (R)-3-hydroxy-cis-myristol-7-eoyl-CoA + Acyl carrier protein  (cytosol)
   Genes: PP_1408

6. 3 Hydroxyacyl ACPCoA Transacylase
   (R)-3-Hydroxyhexanoyl-[acyl-carrier protein] + CoA <=> (R)-Hydroxyhexanoyl-CoA + Acyl carrier protein  (cytosol)
   Genes: PP_1408

7. 3 Hydroxyacyl ACPCoA Transacylase
   (R)-3-Hydroxyoctanoyl-[acyl-carrier protein] + CoA <=> Acyl carrier protein + (R)-Hydroxyoctanoyl-CoA  (cytosol)
   Genes: PP_1408

8. Poly  3 hydroxyalkanoate  polymerase
   Pre existent Polyhydroxyalkanoate granule + (R)-Hydroxyoctanoyl-CoA => C80 Medium chain length aliphatic Polyhydroxyalkanoate + CoA  (cytosol)
   Genes: PP_5003 or PP_5005

9. Poly 3 hydroxyalkanoate depolymerase  C80
   C80 Medium chain length aliphatic Polyhydroxyalkanoate + H2O => Pre existent Polyhydroxyalkanoate granule + 3 hydroxyoctanoic acid + H+  (cytosol)
   Genes: PP_5004

10. Poly  3 hydroxyalkanoate  polymerase
   Pre existent Polyhydroxyalkanoate granule + (R)-Hydroxydecanoyl-CoA => C100 Medium chain length aliphatic Polyhydroxyalkanote + CoA  (cytosol)
   Genes: PP_5003 or PP_5005

11. Poly 3 hydroxyalkanoate depolymerase  C100
   C100 Medium chain length aliphatic Polyhydroxyalkanote + H2O => Pre existent Polyhydroxyalkanoate granule + 3 hydroxydecanoic acid + H+  (cytosol)
   Genes: PP_5004

12. Poly  3 hydroxyalkanoate  polymerase
   Pre existent Polyhydroxyalkanoate granule + 3 Hydroxy 4Z decenoyl CoA => C101 Medium chain length aliphatic Polyhydroxyalkanote + CoA  (cytosol)
   Genes: PP_5003 or PP_5005

13. Poly 3 hydroxyalkanoate depolymerase  C101
   C101 Medium chain length aliphatic Polyhydroxyalkanote + H2O => Pre existent Polyhydroxyalkanoate granule + 3 Hydroxy 4Z decenic acid + H+  (cytosol)
   Genes: PP_5004

14. Poly  3 hydroxyalkanoate  polymerase
   Pre existent Polyhydroxyalkanoate granule + (R)-3-Hydroxydodecanoyl-CoA => C120 Medium chain length Polyhydroxyalkanoate + CoA  (cytosol)
   Genes: PP_5003

15. Poly 3 hydroxyalkanoate depolymerase  C120
   C120 Medium chain length Polyhydroxyalkanoate + H2O => Pre existent Polyhydroxyalkanoate granule + 3 Hydroxydodecanoic acid + H+  (cytosol)
   Genes: PP_5004

16. Poly  3 hydroxyalkanoate  polymerase
   Pre existent Polyhydroxyalkanoate granule + (R)-Hydroxydodecanoyl-5-en-CoA => C121 Medium chain length Polylydroxyalkanoate + CoA  (cytosol)
   Genes: PP_5003

17. Poly 3 hydroxyalkanoate depolymerase  C121
   C121 Medium chain length Polylydroxyalkanoate + H2O => Pre existent Polyhydroxyalkanoate granule + 3 Hydroxydodecanoic 5 en acid + H+  (cytosol)
   Genes: PP_5004

18. Poly  3 hydroxyalkanoate  polymerase
   Pre existent Polyhydroxyalkanoate granule + 3 hydroxy 6Z dodedecenyl CoA => C121d5 Medium chain length Polyhydroxyalkanoate + CoA  (cytosol)
   Genes: PP_5003

19. Poly 3 hydroxyalkanoate depolymerase  C121d6
   C121d5 Medium chain length Polyhydroxyalkanoate + H2O => Pre existent Polyhydroxyalkanoate granule + 3 Hydroxydodecanoic 6 en acid + H+  (cytosol)
   Genes: PP_5004

20. Poly  3 hydroxyalkanoate  polymerase
   Pre existent Polyhydroxyalkanoate granule + (R)-3-hydroxytetradecanoyl-coa => C140 Medium chain length Polylydroxyalkanoate + CoA  (cytosol)
   Genes: PP_5003

21. Poly 3 hydroxyalkanoate depolymerase  C140
   C140 Medium chain length Polylydroxyalkanoate + H2O => 3 Hydroxytetradecanoic acid + Pre existent Polyhydroxyalkanoate granule + H+  (cytosol)
   Genes: PP_5004

22. Poly  3 hydroxyalkanoate  polymerase
   Pre existent Polyhydroxyalkanoate granule + (R)-3-hydroxy-cis-myristol-7-eoyl-CoA => C141 Medium chain length Polyhydroxyalkanoate + CoA  (cytosol)
   Genes: PP_5003

23. Poly 3 hydroxyalkanoate depolymerase  C141
   C141 Medium chain length Polyhydroxyalkanoate + H2O => Pre existent Polyhydroxyalkanoate granule + 3 hydroxy cis myristol 7 en + H+  (cytosol)
   Genes: PP_5004

24. Poly  3 hydroxyalkanoate  polymerase
   3 hydroxy 5Z tetradecenyl CoA + Pre existent Polyhydroxyalkanoate granule => C141 Medium chain length Polyhydroxyalkanoate cis 5 + CoA  (cytosol)
   Genes: PP_5003

25. Poly 3 hydroxyalkanoate depolymerase  C141
   C141 Medium chain length Polyhydroxyalkanoate cis 5 + H2O => 3 hydroxy 5Z tetradecenic acid + Pre existent Polyhydroxyalkanoate granule + H+  (cytosol)
   Genes: PP_5004

26. Poly  3 hydroxyalkanoate  polymerase
   3 hydroxy 5Z 8Z tetradecedienyl CoA + Pre existent Polyhydroxyalkanoate granule => C142 Medium chain length Polyhydroxyalkanoate + CoA  (cytosol)
   Genes: PP_5003

27. Poly 3 hydroxyalkanoate depolymerase  C142
   C142 Medium chain length Polyhydroxyalkanoate + H2O => 3 hydroxy 5Z 8Z tetradecedienic acid + Pre existent Polyhydroxyalkanoate granule + H+  (cytosol)
   Genes: PP_5004

28. Poly  3 hydroxyalkanoate  polymerase
   Pre existent Polyhydroxyalkanoate granule + (R)-Hydroxyhexanoyl-CoA => C60 Medium chain length aliphatic Polyhydroxyalkanoate + CoA  (cytosol)
   Genes: PP_5003 or PP_5005

29. Poly 3 hydroxyalkanoate depolymerase  C60
   C60 Medium chain length aliphatic Polyhydroxyalkanoate + H2O => Pre existent Polyhydroxyalkanoate granule + 3 hydroxyhexanoic acid + H+  (cytosol)
   Genes: PP_5004

30. Poly  3 hydroxyalkanoate  polymerase  R 3 Hydroxybutanoyl CoA
   (R)-3-Hydroxybutyryl-CoA + Pre existent Polyhydroxyalkanoate granule => C40 Medium chain length aliphatic Polyhydroxyalcanoate + CoA  (cytosol)
   Genes: PP_5003 or PP_5005

31. Poly 3 hydroxyalkanoate depolymerase  C40
   C40 Medium chain length aliphatic Polyhydroxyalcanoate + H2O => Pre existent Polyhydroxyalkanoate granule + (R)-3-Hydroxybutanoate + H+  (cytosol)
   Genes: PP_5004

32. Poly  3 hydroxyalkanoate  polymerase  R 3 Hydroxypentanoyl CoA
   3 Hydroxpypentoyl CoA + Pre existent Polyhydroxyalkanoate granule => C50 Medium chain length aliphatic Polyhydroxyalkanoate + CoA  (cytosol)
   Genes: PP_5003 or PP_5005

33. Poly 3 hydroxyalkanoate depolymerase  C50
   C50 Medium chain length aliphatic Polyhydroxyalkanoate + H2O => Pre existent Polyhydroxyalkanoate granule + 3 Hydroxypentanoic acid + H+  (cytosol)
   Genes: PP_5004

34. Poly  3 hydroxyalkanoate  polymerase  R 3 Hydroxyheptanoyl CoA
   Pre existent Polyhydroxyalkanoate granule + 3 Hydroxyheptanoyl CoA => C70 Medium chain length aliphatic Polyhydroxyalkanoate + CoA  (cytosol)
   Genes: PP_5003 or PP_5005

35. Poly 3 hydroxyalkanoate depolymerase  C70
   C70 Medium chain length aliphatic Polyhydroxyalkanoate + H2O => Pre existent Polyhydroxyalkanoate granule + 3 hydroxyheptanoic acid + H+  (cytosol)
   Genes: PP_5004

36. Poly  3 hydroxyalkanoate  polymerase  R 3 Hydroxynonanoyl CoA
   Pre existent Polyhydroxyalkanoate granule + 3 Hydroxynonanoyl CoA => C90 Medium chain length aliphatic Polyhydroxyalkanoate + CoA  (cytosol)
   Genes: PP_5003 or PP_5005

37. Poly 3 hydroxyalkanoate depolymerase  C90
   C90 Medium chain length aliphatic Polyhydroxyalkanoate + H2O => Pre existent Polyhydroxyalkanoate granule + 3 hydroxynonanoic acid + H+  (cytosol)
   Genes: PP_5004

38. Poly  3 hydroxyalkanoate  polymerase  R 3 Hydroxyphenyldecanoyl CoA
   Pre existent Polyhydroxyalkanoate granule + 3 Hydroxyphenyldecanoyl CoA => C100 Medium chain length phenyl Polyhydroxyalkanoate + CoA  (cytosol)
   Genes: PP_5003

39. Poly 3 hydroxyalkanoate depolymerase  Phenyl C100
   C100 Medium chain length phenyl Polyhydroxyalkanoate + H2O => Pre existent Polyhydroxyalkanoate granule + 3 Hydroxy 10 phenyldecanoic acid + H+  (cytosol)
   Genes: PP_5004

40. Poly  3 hydroxyalkanoate  polymerase  R 3 Hydroxyphenylbutyryl CoA
   Pre existent Polyhydroxyalkanoate granule + 3 Hydroxyphenylbutanoyl CoA => C40 Medium chain length phenyl Polyhydroxyalkanoate + CoA  (cytosol)
   Genes: PP_5003

41. Poly 3 hydroxyalkanoate depolymerase  Phenyl C40
   C40 Medium chain length phenyl Polyhydroxyalkanoate + H2O => Pre existent Polyhydroxyalkanoate granule + 3 Hydroxyphenylbutanoic acid + H+  (cytosol)
   Genes: PP_5004

42. Poly  3 hydroxyalkanoate  polymerase  R 3 Hydroxyphenylpentanoyl CoA
   Pre existent Polyhydroxyalkanoate granule + 3 Hydroxyphenylpentanoyl CoA => C50 Medium chaing length phenyl Polyhydroxyalkanoate + CoA  (cytosol)
   Genes: PP_5003 or PP_5005

43. Poly 3 hydroxyalkanoate depolymerase  Phenyl C50
   C50 Medium chaing length phenyl Polyhydroxyalkanoate + H2O => Pre existent Polyhydroxyalkanoate granule + 3 Hydroxy 5 phenylpentanoic acic + H+  (cytosol)
   Genes: PP_5004

44. Poly  3 hydroxyalkanoate  polymerase  R 3 Hydroxyphenylhexanoyl CoA
   Pre existent Polyhydroxyalkanoate granule + 3 Hydroxyphenylhexanoyl CoA => C60 Medium chaing length phenyl Polyhydroxyalkanoate + CoA  (cytosol)
   Genes: PP_5003

45. Poly 3 hydroxyalkanoate depolymerase  Phenyl C60
   C60 Medium chaing length phenyl Polyhydroxyalkanoate + H2O => Pre existent Polyhydroxyalkanoate granule + 3 Hydroxy 6 phenylhexanoic acid + H+  (cytosol)
   Genes: PP_5004

46. Poly  3 hydroxyalkanoate  polymerase  R 3 Hydroxyphenylheptanoyl CoA
   Pre existent Polyhydroxyalkanoate granule + 3 Hydroxyphenylheptanoyl CoA => C70 Medium chain length phenyl Polyhydroxyalkanoate + CoA  (cytosol)
   Genes: PP_5003

47. Poly 3 hydroxyalkanoate depolymerase  Phenyl C70
   C70 Medium chain length phenyl Polyhydroxyalkanoate + H2O => Pre existent Polyhydroxyalkanoate granule + 3 Hydroxy 7 phenylheptanoic acid + H+  (cytosol)
   Genes: PP_5004

48. Poly  3 hydroxyalkanoate  polymerase  R 3 Hydroxyphenyloctanoyl CoA
   Pre existent Polyhydroxyalkanoate granule + 3 Hydroxyphenyloctanoyl CoA => C80 Medium chain length phenyl Polyhydroxyalkanoate + CoA  (cytosol)
   Genes: PP_5003

49. Poly 3 hydroxyalkanoate depolymerase  Phenyl C80
   C80 Medium chain length phenyl Polyhydroxyalkanoate + H2O => Pre existent Polyhydroxyalkanoate granule + 3 Hydroxy 8 phenyloctanoic acid + H+  (cytosol)
   Genes: PP_5004

50. Poly  3 hydroxyalkanoate  polymerase  R 3 Hydroxyphenylnonanoyl CoA
   Pre existent Polyhydroxyalkanoate granule + 3 Hydroxyphenylnonanoyl CoA => C90 Medium chain length phenyl Polyhydroxyalkanoate + CoA  (cytosol)
   Genes: PP_5003

51. Poly 3 hydroxyalkanoate depolymerase  Phenyl C90
   C90 Medium chain length phenyl Polyhydroxyalkanoate + H2O => Pre existent Polyhydroxyalkanoate granule + 3 Hydroxy 9 phenylnonanoic acid + H+  (cytosol)
   Genes: PP_5004

52. Poly  3 hydroxyalkanoate  polymerase  R 3 Hydroxyacetylthiobutanoyl CoA
   Pre existent Polyhydroxyalkanoate granule + 3 Hydroxy 4 acetylthiobutanyl CoA => C40 Medium chain length acetylthio Polyhydroxyalkanoate + CoA  (cytosol)
   Genes: PP_5003 or PP_5005

53. Poly 3 hydroxyalkanoate depolymerase  Acetylthio C40
   C40 Medium chain length acetylthio Polyhydroxyalkanoate + H2O => Pre existent Polyhydroxyalkanoate granule + 3 Hydroxy 4 acetylthiobutanoic acid + H+  (cytosol)
   Genes: PP_5004

54. Poly  3 hydroxyalkanoate  polymerase  R 3 Hydroxyacetylthiohexanoyl CoA
   Pre existent Polyhydroxyalkanoate granule + 3 Hydroxy 6 acetylthiohexanoyl CoA => C60 Medium chain length acetylthio Polyhydroxyalkanoate + CoA  (cytosol)
   Genes: PP_5003 or PP_5005

55. Poly 3 hydroxyalkanoate depolymerase  Acetylthio C60
   C60 Medium chain length acetylthio Polyhydroxyalkanoate + H2O => Pre existent Polyhydroxyalkanoate granule + 3 Hydroxy 6acetylthiohexanoic acid + H+  (cytosol)
   Genes: PP_5004

56. R 3 Hydroxyacid Acyl CoA Synthetase  Acetylthio C60
   3 Hydroxy 6acetylthiohexanoic acid + ATP C10H12N5O13P3 + CoA => 3 Hydroxy 6 acetylthiohexanoyl CoA + AMP C10H12N5O7P + Diphosphate  (cytosol)
   Genes: PP_4549 or PP_4550

57. 3 hydroxyacyl Coa dehydratase   3R  3 hydroxy 6 acetylthiohexanoyl CoA
   3 Hydroxy 6 acetylthiohexanoyl CoA <=> 6 acetylthiohex 2 enoyl CoA + H2O  (cytosol)
   Genes: PP_4552 or PP_4817

58. R hydroxy acetylthio acyl CoA thioesterase  Acetylthio C60
   3 Hydroxy 6 acetylthiohexanoyl CoA + H2O => 3 Hydroxy 6acetylthiohexanoic acid + CoA + H+  (cytosol)
   Genes: PP_4762

59. R  Hydroxyacyl CoANADP oxidoreductase
   3 Oxo 6 acetylthiohexanoyl CoA + H+ + NADPH <=> 3 Hydroxy 6 acetylthiohexanoyl CoA + NADP+  (cytosol)
   Genes: PP_1914

60. R 3 Hydroxyacid Acyl CoA Synthetase  Acetylthio C40
   3 Hydroxy 4 acetylthiobutanoic acid + ATP C10H12N5O13P3 + CoA => 3 Hydroxy 4 acetylthiobutanyl CoA + AMP C10H12N5O7P + Diphosphate  (cytosol)
   Genes: PP_4549 or PP_4550

61. 3 hydroxyacyl Coa dehydratase   3R  3 hydroxy 4 acetylthiobutanoyl CoA
   3 Hydroxy 4 acetylthiobutanyl CoA <=> 4 acetylthiobut 2 enoyl CoA + H2O  (cytosol)
   Genes: PP_4817

62. R hydroxy acetylthio acyl CoA thioesterase  Acetylthio C40
   3 Hydroxy 4 acetylthiobutanyl CoA + H2O => 3 Hydroxy 4 acetylthiobutanoic acid + CoA + H+  (cytosol)
   Genes: PP_4762

63. R 3 Hydroxyacid Acyl CoA Synthetase  Phenyl C90
   3 Hydroxy 9 phenylnonanoic acid + ATP C10H12N5O13P3 + CoA => 3 Hydroxyphenylnonanoyl CoA + AMP C10H12N5O7P + Diphosphate  (cytosol)
   Genes: PP_4549 or PP_4550

64. 3 hydroxyacyl Coa dehydratase   3R  3 hydroxyphenylnonanoyl CoA
   3 Hydroxyphenylnonanoyl CoA <=> H2O + Phenyl nona 2 enoyl CoA  (cytosol)
   Genes: PP_4552 or PP_4817

65. R hydroxy phenyl acyl CoA thioesterase  Phenyl C90
   3 Hydroxyphenylnonanoyl CoA + H2O => 3 Hydroxy 9 phenylnonanoic acid + CoA + H+  (cytosol)
   Genes: PP_4762

66. R  Hydroxyacyl CoANADP oxidoreductase
   3 Oxophenylnonanoyl CoA + H+ + NADPH <=> 3 Hydroxyphenylnonanoyl CoA + NADP+  (cytosol)
   Genes: PP_1914

67. R 3 Hydroxyacid Acyl CoA Synthetase  Phenyl C80
   3 Hydroxy 8 phenyloctanoic acid + ATP C10H12N5O13P3 + CoA => 3 Hydroxyphenyloctanoyl CoA + AMP C10H12N5O7P + Diphosphate  (cytosol)
   Genes: PP_4549 or PP_4550

68. 3 hydroxyacyl Coa dehydratase   3R  3 hydroxyphenyloctanoyl CoA
   3 Hydroxyphenyloctanoyl CoA <=> H2O + Phenyl octa 2 enoyl CoA  (cytosol)
   Genes: PP_4552 or PP_4817

69. R hydroxy phenyl acyl CoA thioesterase  Phenyl C80
   3 Hydroxyphenyloctanoyl CoA + H2O => 3 Hydroxy 8 phenyloctanoic acid + CoA + H+  (cytosol)
   Genes: PP_4762

70. R  Hydroxyacyl CoANADP oxidoreductase
   3 Oxophenyloctanoyl CoA + H+ + NADPH <=> 3 Hydroxyphenyloctanoyl CoA + NADP+  (cytosol)
   Genes: PP_1914

71. R 3 Hydroxyacid Acyl CoA Synthetase  Phenyl C70
   3 Hydroxy 7 phenylheptanoic acid + ATP C10H12N5O13P3 + CoA => 3 Hydroxyphenylheptanoyl CoA + AMP C10H12N5O7P + Diphosphate  (cytosol)
   Genes: PP_4549 or PP_4550

72. 3 hydroxyacyl Coa dehydratase   3R  3 hydroxyphenylheptanoyl CoA
   3 Hydroxyphenylheptanoyl CoA <=> H2O + Phenyl hepta 2 enoyl CoA  (cytosol)
   Genes: PP_4552 or PP_4817

73. R hydroxy phenyl acyl CoA thioesterase  Phenyl C70
   3 Hydroxyphenylheptanoyl CoA + H2O => 3 Hydroxy 7 phenylheptanoic acid + CoA + H+  (cytosol)
   Genes: PP_4762

74. R  Hydroxyacyl CoANADP oxidoreductase
   3 Oxophenylheptanoyl CoA + H+ + NADPH <=> 3 Hydroxyphenylheptanoyl CoA + NADP+  (cytosol)
   Genes: PP_1914

75. R 3 Hydroxyacid Acyl CoA Synthetase  Phenyl C60
   3 Hydroxy 6 phenylhexanoic acid + ATP C10H12N5O13P3 + CoA => 3 Hydroxyphenylhexanoyl CoA + AMP C10H12N5O7P + Diphosphate  (cytosol)
   Genes: PP_4549 or PP_4550

76. 3 hydroxyacyl Coa dehydratase   3R  3 hydroxyphenylhexanoyl CoA
   3 Hydroxyphenylhexanoyl CoA <=> H2O + Phenyl hexa 2 enoyl CoA  (cytosol)
   Genes: PP_4552 or PP_4817

77. R hydroxy phenyl acyl CoA thioesterase  Phenyl C60
   3 Hydroxyphenylhexanoyl CoA + H2O => 3 Hydroxy 6 phenylhexanoic acid + CoA + H+  (cytosol)
   Genes: PP_4762

78. R  Hydroxyacyl CoANADP oxidoreductase
   3 Oxophenylhexanoyl CoA + H+ + NADPH <=> 3 Hydroxyphenylhexanoyl CoA + NADP+  (cytosol)
   Genes: PP_1914

79. R 3 Hydroxyacid Acyl CoA Synthetase  Phenyl C50
   3 Hydroxy 5 phenylpentanoic acic + ATP C10H12N5O13P3 + CoA => 3 Hydroxyphenylpentanoyl CoA + AMP C10H12N5O7P + Diphosphate  (cytosol)
   Genes: PP_4549 or PP_4550

80. 3 hydroxyacyl Coa dehydratase   3R  3 hydroxyphenylpentanoyl CoA
   3 Hydroxyphenylpentanoyl CoA <=> H2O + Phenyl pent 2 enoyl CoA  (cytosol)
   Genes: PP_4552 or PP_4817

81. R hydroxy phenyl acyl CoA thioesterase  Phenyl C50
   3 Hydroxyphenylpentanoyl CoA + H2O => 3 Hydroxy 5 phenylpentanoic acic + CoA + H+  (cytosol)
   Genes: PP_4762

82. R  Hydroxyacyl CoANADP oxidoreductase
   3 Oxophenylpentanoyl CoA + H+ + NADPH <=> 3 Hydroxyphenylpentanoyl CoA + NADP+  (cytosol)
   Genes: PP_1914

83. R 3 Hydroxyacid Acyl CoA Synthetase  Phenyl C40
   3 Hydroxyphenylbutanoic acid + ATP C10H12N5O13P3 + CoA => 3 Hydroxyphenylbutanoyl CoA + AMP C10H12N5O7P + Diphosphate  (cytosol)
   Genes: PP_4549 or PP_4550

84. 3 hydroxyacyl Coa dehydratase   3R  3 hydroxyphenylbutanoyl CoA
   3 Hydroxyphenylbutanoyl CoA <=> H2O + 4 Phenyl but 2 enoyl CoA  (cytosol)
   Genes: PP_4817

85. R hydroxy phenyl acyl CoA thioesterase  Phenyl C40
   3 Hydroxyphenylbutanoyl CoA + H2O => 3 Hydroxyphenylbutanoic acid + CoA + H+  (cytosol)
   Genes: PP_4762

86. R  Hydroxyacyl CoANADP oxidoreductase
   3 Oxophenylbutanoyl CoA + H+ + NADPH <=> 3 Hydroxyphenylbutanoyl CoA + NADP+  (cytosol)
   Genes: PP_1914

87. R 3 Hydroxyacid Acyl CoA Synthetase  Phenyl C100
   3 Hydroxy 10 phenyldecanoic acid + ATP C10H12N5O13P3 + CoA => 3 Hydroxyphenyldecanoyl CoA + AMP C10H12N5O7P + Diphosphate  (cytosol)
   Genes: PP_4549 or PP_4550

88. 3 hydroxyacyl Coa dehydratase   3R  3 hydroxyphenyldecanoyl CoA
   3 Hydroxyphenyldecanoyl CoA <=> H2O + Phenyl deca 2 enoyl CoA  (cytosol)
   Genes: PP_4817

89. R hydroxy phenyl acyl CoA thioesterase  Phenyl C100
   3 Hydroxyphenyldecanoyl CoA + H2O => 3 Hydroxy 10 phenyldecanoic acid + CoA + H+  (cytosol)
   Genes: PP_4762

90. R  Hydroxyacyl CoANADP oxidoreductase
   3 Oxophenyldecanoyl CoA + H+ + NADPH <=> 3 Hydroxyphenyldecanoyl CoA + NADP+  (cytosol)
   Genes: PP_1914

91. R 3 Hydroxyacid Acyl CoA Synthetase  C90
   3 hydroxynonanoic acid + ATP C10H12N5O13P3 + CoA => 3 Hydroxynonanoyl CoA + AMP C10H12N5O7P + Diphosphate  (cytosol)
   Genes: PP_0763 or PP_4549 or PP_4550

92. 3 hydroxyacyl Coa dehydratase   3R  3 hydroxynonanoyl CoA
   3 Hydroxynonanoyl CoA <=> H2O + Nona 2 enoyl CoA  (cytosol)
   Genes: PP_4552 or PP_4817

93. R hydroxy acyl CoA thioesterase  C90
   3 Hydroxynonanoyl CoA + H2O => 3 hydroxynonanoic acid + CoA + H+  (cytosol)
   Genes: PP_4762

94. 3R  3 Hydroxyacyl CoANADP oxidoreductase
   3 Oxononanoyl CoA + H+ + NADPH <=> 3 Hydroxynonanoyl CoA + NADP+  (cytosol)
   Genes: PP_1914

95. R 3 Hydroxyacid Acyl CoA Synthetase  C70
   3 hydroxyheptanoic acid + ATP C10H12N5O13P3 + CoA => 3 Hydroxyheptanoyl CoA + AMP C10H12N5O7P + Diphosphate  (cytosol)
   Genes: PP_0763 or PP_4549 or PP_4550

96. 3 hydroxyacyl Coa dehydratase   3R  3 hydroxyheptanoyl CoA
   3 Hydroxyheptanoyl CoA <=> H2O + Hep 2 enoyl CoA  (cytosol)
   Genes: PP_4552 or PP_4817

97. R hydroxy acyl CoA thioesterase  C70
   3 Hydroxyheptanoyl CoA + H2O => 3 hydroxyheptanoic acid + CoA + H+  (cytosol)
   Genes: PP_4762

98. 3R  3 Hydroxyacyl CoANADP oxidoreductase
   3 oxoheptanoyl CoA + H+ + NADPH <=> 3 Hydroxyheptanoyl CoA + NADP+  (cytosol)
   Genes: PP_1914

99. R 3 Hydroxyacid Acyl CoA Synthetase  C50
   3 Hydroxypentanoic acid + ATP C10H12N5O13P3 + CoA => 3 Hydroxpypentoyl CoA + AMP C10H12N5O7P + Diphosphate  (cytosol)
   Genes: PP_0763 or PP_4549 or PP_4550

100. 3 hydroxyacyl Coa dehydratase   3R  3 hydroxypentanoyl CoA
   3 Hydroxpypentoyl CoA <=> H2O + Pent-2-enoyl-CoA  (cytosol)
   Genes: PP_4552 or PP_4817

101. R hydroxy acyl CoA thioesterase  C50
   3 Hydroxpypentoyl CoA + H2O => 3 Hydroxypentanoic acid + CoA + H+  (cytosol)
   Genes: PP_4762

102. R 3 Hydroxyacid Acyl CoA Synthetase  C40
   ATP C10H12N5O13P3 + (R)-3-Hydroxybutanoate + CoA => (R)-3-Hydroxybutyryl-CoA + AMP C10H12N5O7P + Diphosphate  (cytosol)
   Genes: PP_0763 or PP_4549 or PP_4550

103. R 3 Hydroxyacid Acyl CoA Synthetase  C60
   3 hydroxyhexanoic acid + ATP C10H12N5O13P3 + CoA => (R)-Hydroxyhexanoyl-CoA + AMP C10H12N5O7P + Diphosphate  (cytosol)
   Genes: PP_0763 or PP_4549 or PP_4550

104. 3 hydroxyacyl Coa dehydratase   3R  3 hydroxyhexanoyl CoA
   (R)-Hydroxyhexanoyl-CoA <=> H2O + Trans-Hex-2-enoyl-CoA  (cytosol)
   Genes: PP_4552 or PP_4817

105. R hydroxy acyl CoA thioesterase  C60
   (R)-Hydroxyhexanoyl-CoA + H2O => 3 hydroxyhexanoic acid + CoA + H+  (cytosol)
   Genes: PP_4762

106. 3R  3 Hydroxyacyl CoANADP oxidoreductase, EC 1.1.1.36
   3-Oxohexanoyl-CoA + H+ + NADPH <=> (R)-Hydroxyhexanoyl-CoA + NADP+  (cytosol)
   Genes: PP_1914

107. R 3 Hydroxyacid Acyl CoA Synthetase  C142
   3 hydroxy 5Z 8Z tetradecedienic acid + ATP C10H12N5O13P3 + CoA => 3 hydroxy 5Z 8Z tetradecedienyl CoA + AMP C10H12N5O7P + Diphosphate  (cytosol)
   Genes: PP_0763 or PP_4549 or PP_4550

108. 3 hydroxyacyl Coa dehydratase   3R  3 hydroxy 5Z 8Z  tetradecedienyl CoA
   3 hydroxy 5Z 8Z tetradecedienyl CoA <=> H2O + Trans cis cis tetradec 2 5 8 trienoyl CoA  (cytosol)
   Genes: PP_4817

109. R hydroxy acyl CoA thioesterase  C142
   3 hydroxy 5Z 8Z tetradecedienyl CoA + H2O => 3 hydroxy 5Z 8Z tetradecedienic acid + CoA + H+  (cytosol)
   Genes: PP_4762

110. R  Hydroxyacyl CoANADP oxidoreductase
   3 oxo 5Z 8Z tetradec dienyl CoA + H+ + NADPH <=> 3 hydroxy 5Z 8Z tetradecedienyl CoA + NADP+  (cytosol)
   Genes: PP_1914

111. R 3 Hydroxyacid Acyl CoA Synthetase  C141
   3 hydroxy 5Z tetradecenic acid + ATP C10H12N5O13P3 + CoA => 3 hydroxy 5Z tetradecenyl CoA + AMP C10H12N5O7P + Diphosphate  (cytosol)
   Genes: PP_0763 or PP_4549 or PP_4550

112. 3 hydroxyacyl Coa dehydratase   3R  3 hydroxy  5Z  tetradecenyl CoA
   3 hydroxy 5Z tetradecenyl CoA <=> H2O + Trans cis tetradeca 2 5 dienoyl CoA  (cytosol)
   Genes: PP_4817

113. R hydroxy acyl CoA thioesterase  C141
   3 hydroxy 5Z tetradecenyl CoA + H2O => 3 hydroxy 5Z tetradecenic acid + CoA + H+  (cytosol)
   Genes: PP_4762

114. R  Hydroxyacyl CoANADP oxidoreductase
   3 oxo 5Z tetradecenyl CoA + H+ + NADPH <=> 3 hydroxy 5Z tetradecenyl CoA + NADP+  (cytosol)
   Genes: PP_1914

115. R 3 Hydroxyacid Acyl CoA Synthetase  C141
   3 hydroxy cis myristol 7 en + ATP C10H12N5O13P3 + CoA => (R)-3-hydroxy-cis-myristol-7-eoyl-CoA + AMP C10H12N5O7P + Diphosphate  (cytosol)
   Genes: PP_0763 or PP_4549 or PP_4550

116. 3 hydroxyacyl Coa dehydratase   3R  3 hydroxy  7Z  tetradecenyl CoA
   (R)-3-hydroxy-cis-myristol-7-eoyl-CoA <=> H2O + Trans cis tetradeca 2 7 dienoyl CoA  (cytosol)
   Genes: PP_4817

117. R hydroxy acyl CoA thioesterase  C141
   (R)-3-hydroxy-cis-myristol-7-eoyl-CoA + H2O => 3 hydroxy cis myristol 7 en + CoA + H+  (cytosol)
   Genes: PP_4762

118. R  Hydroxyacyl CoANADP oxidoreductase
   3 oxo 7Z tetradecenyl CoA + H+ + NADPH <=> (R)-3-hydroxy-cis-myristol-7-eoyl-CoA + NADP+  (cytosol)
   Genes: PP_1914

119. R 3 Hydroxyacid Acyl CoA Synthetase  C140
   3 Hydroxytetradecanoic acid + ATP C10H12N5O13P3 + CoA => (R)-3-hydroxytetradecanoyl-coa + AMP C10H12N5O7P + Diphosphate  (cytosol)
   Genes: PP_0763 or PP_4549 or PP_4550

120. 3 hydroxyacyl Coa dehydratase   3R  3 hydroxytetradecanoyl CoA
   (R)-3-hydroxytetradecanoyl-coa <=> H2O + Trans-Tetradec-2-enoyl-CoA  (cytosol)
   Genes: PP_4817

121. R hydroxy acyl CoA thioesterase  C140
   (R)-3-hydroxytetradecanoyl-coa + H2O => 3 Hydroxytetradecanoic acid + CoA + H+  (cytosol)
   Genes: PP_4762

122. 3R  3 Hydroxyacyl CoANADP oxidoreductase, EC 1.1.1.36
   3-Oxotetradecanoyl-CoA + H+ + NADPH <=> (R)-3-hydroxytetradecanoyl-coa + NADP+  (cytosol)
   Genes: PP_1914

123. R 3 Hydroxyacid Acyl CoA Synthetase  C121d6
   3 Hydroxydodecanoic 6 en acid + ATP C10H12N5O13P3 + CoA => 3 hydroxy 6Z dodedecenyl CoA + AMP C10H12N5O7P + Diphosphate  (cytosol)
   Genes: PP_0763 or PP_4549 or PP_4550

124. 3 hydroxyacyl Coa dehydratase   R  3 hydroxy  6Z  dodedecenyl CoA
   3 hydroxy 6Z dodedecenyl CoA <=> Trans cis dodedec 2 6 dienoyl CoA + H2O  (cytosol)
   Genes: PP_4817

125. R hydroxy acyl CoA thioesterase  C121d6
   3 hydroxy 6Z dodedecenyl CoA + H2O => 3 Hydroxydodecanoic 6 en acid + CoA + H+  (cytosol)
   Genes: PP_4762

126. R  Hydroxyacyl CoANADP oxidoreductase
   3 oxo 6Z dodedecenyl CoA + H+ + NADPH <=> 3 hydroxy 6Z dodedecenyl CoA + NADP+  (cytosol)
   Genes: PP_1914

127. R 3 Hydroxyacid Acyl CoA Synthetase  C121
   3 Hydroxydodecanoic 5 en acid + ATP C10H12N5O13P3 + CoA => (R)-Hydroxydodecanoyl-5-en-CoA + AMP C10H12N5O7P + Diphosphate  (cytosol)
   Genes: PP_0763 or PP_4549 or PP_4550

128. 3 hydroxyacyl Coa dehydratase   3R  3 hydroxy  5Z  dodedecenyl CoA
   (R)-Hydroxydodecanoyl-5-en-CoA <=> Trans cis dodedeca 2 5 dienoyl CoA + H2O  (cytosol)
   Genes: PP_4817

129. R hydroxy acyl CoA thioesterase  C121
   (R)-Hydroxydodecanoyl-5-en-CoA + H2O => 3 Hydroxydodecanoic 5 en acid + CoA + H+  (cytosol)
   Genes: PP_4762

130. R  Hydroxyacyl CoANADP oxidoreductase
   3 oxo 5Z dodedecenyl CoA + H+ + NADPH <=> (R)-Hydroxydodecanoyl-5-en-CoA + NADP+  (cytosol)
   Genes: PP_1914

131. R 3 Hydroxyacid Acyl CoA Synthetase  C120
   3 Hydroxydodecanoic acid + ATP C10H12N5O13P3 + CoA => (R)-3-Hydroxydodecanoyl-CoA + AMP C10H12N5O7P + Diphosphate  (cytosol)
   Genes: PP_0763 or PP_4549 or PP_4550

132. 3 hydroxyacyl Coa dehydratase   3R  3 hydroxydodecanoyl CoA
   (R)-3-Hydroxydodecanoyl-CoA <=> Trans-Dodec-2-enoyl-CoA + H2O  (cytosol)
   Genes: PP_4817

133. R hydroxy acyl CoA thioesterase  C120
   (R)-3-Hydroxydodecanoyl-CoA + H2O => 3 Hydroxydodecanoic acid + CoA + H+  (cytosol)
   Genes: PP_4762

134. R  Hydroxyacyl CoANADP oxidoreductase
   3-Oxododecanoyl-CoA + H+ + NADPH <=> (R)-3-Hydroxydodecanoyl-CoA + NADP+  (cytosol)
   Genes: PP_1914

135. R 3 Hydroxyacid Acyl CoA Synthetase  C101
   3 Hydroxy 4Z decenic acid + ATP C10H12N5O13P3 + CoA => 3 Hydroxy 4Z decenoyl CoA + AMP C10H12N5O7P + Diphosphate  (cytosol)
   Genes: PP_0763 or PP_4549 or PP_4550

136. 3 hydroxyacyl Coa dehydratase   R  3 hydroxy  4Z  decenyl CoA
   3 Hydroxy 4Z decenoyl CoA <=> 2 trans 4 cis decadienoyl CoA + H2O  (cytosol)
   Genes: PP_4817

137. R hydroxy phenyl acyl CoA thioesterase  C101
   3 Hydroxy 4Z decenoyl CoA + H2O => 3 Hydroxy 4Z decenic acid + CoA + H+  (cytosol)
   Genes: PP_4762

138. 3R  3 Hydroxyacyl CoANADP oxidoreductase
   3 oxo 4Z decenoyl CoA + H+ + NADPH <=> 3 Hydroxy 4Z decenoyl CoA + NADP+  (cytosol)
   Genes: PP_1914

139. R 3 Hydroxyacid Acyl CoA Synthetase  C100
   3 hydroxydecanoic acid + ATP C10H12N5O13P3 + CoA => (R)-Hydroxydecanoyl-CoA + AMP C10H12N5O7P + Diphosphate  (cytosol)
   Genes: PP_0763 or PP_4549 or PP_4550

140. 3 hydroxyacyl Coa dehydratase   3R  3 hydroxydecanoyl CoA
   (R)-Hydroxydecanoyl-CoA <=> Trans-Dec-2-enoyl-CoA + H2O  (cytosol)
   Genes: PP_4817

141. R hydroxy acyl CoA thioesterase  C100
   (R)-Hydroxydecanoyl-CoA + H2O => 3 hydroxydecanoic acid + CoA + H+  (cytosol)
   Genes: PP_4762

142. 3R  3 Hydroxyacyl CoANADP oxidoreductase, EC 1.1.1.36
   3-Oxodecanoyl-CoA + H+ + NADPH <=> (R)-Hydroxydecanoyl-CoA + NADP+  (cytosol)
   Genes: PP_1914

143. R 3 Hydroxyacid Acyl CoA Synthetase  C80
   3 hydroxyoctanoic acid + ATP C10H12N5O13P3 + CoA => (R)-Hydroxyoctanoyl-CoA + AMP C10H12N5O7P + Diphosphate  (cytosol)
   Genes: PP_0763 or PP_4549 or PP_4550

144. 3 hydroxyacyl Coa dehydratase   3R  3 hydroxyoctanoyl CoA
   (R)-Hydroxyoctanoyl-CoA <=> H2O + Trans-Oct-2-enoyl-CoA  (cytosol)
   Genes: PP_4552 or PP_4817

145. R hydroxy acyl CoA thioesterase  C80
   (R)-Hydroxyoctanoyl-CoA + H2O => 3 hydroxyoctanoic acid + CoA + H+  (cytosol)
   Genes: PP_4762

146. 3R  3 Hydroxyacyl CoANADP oxidoreductase, EC 1.1.1.36
   3-Oxooctanoyl-CoA + H+ + NADPH <=> (R)-Hydroxyoctanoyl-CoA + NADP+  (cytosol)
   Genes: PP_1914

147. 3 Hydroxy 4 Acetylthiobutanoyl CoA Hydrolase
   3 Hydroxy 4 acetylthiobutanyl CoA + H2O => 3 Hydroxy 4 acetylthiobutanoic acid + CoA + H+  (cytosol)
   Genes: PP_4762

148. R 3 Hydroxyacid Acyl CoA Synthetase  C160
   3 Hydroxyhexadecanoic acid + ATP C10H12N5O13P3 + CoA => 3 Hydroxyhexadecanoyl CoA + AMP C10H12N5O7P + Diphosphate  (cytosol)
   Genes: PP_0763 or PP_4549 or PP_4550

149. 3 hydroxyacyl Coa dehydratase   3R  3 hydroxyhexadecanoyl CoA
   3 Hydroxyhexadecanoyl CoA <=> H2O + Trans-Hexadec-2-enoyl-CoA  (cytosol)
   Genes: PP_4817

150. R hydroxy acyl CoA thioesterase  C160
   3 Hydroxyhexadecanoyl CoA + H2O => 3 Hydroxyhexadecanoic acid + CoA + H+  (cytosol)
   Genes: PP_4762

Subsystem: PHAs Metabolism